A KEGG organism pathway
Organism: Mesoplasma florum L1 (Prokaryotes > Bacteria > Mycoplasmatota > Mesoplasma)
Projected from a reference pathway through KEGG orthologs, so not all of it need apply to this organism.

Reaction sequence 1
1) Pyruvate + Thiamin diphosphate => 2-(alpha-Hydroxyethyl)thiamine diphosphate. Pyruvate + Thiamin diphosphate <=> 2-(alpha-Hydroxyethyl)thiamine diphosphate + CO2 (R00014, EC 1.2.4.1). Catalysed by pyruvate dehydrogenase E1 component subunit alpha: Mfl039; pyruvate dehydrogenase E1 component subunit beta: Mfl040.
2) 2-(alpha-Hydroxyethyl)thiamine diphosphate + Enzyme N6-(lipoyl)lysine <=> [Dihydrolipoyllysine-residue acetyltransferase] S-acetyldihydrolipoyllysine + Thiamin diphosphate (R03270, EC 1.2.4.1). Catalysed by pyruvate dehydrogenase E1 component subunit alpha: Mfl039; pyruvate dehydrogenase E1 component subunit beta: Mfl040.
3) [Dihydrolipoyllysine-residue acetyltransferase] S-acetyldihydrolipoyllysine <=> Acetyl-CoA + Enzyme N6-(dihydrolipoyl)lysine. Acetyl-CoA + Enzyme N6-(dihydrolipoyl)lysine <=> CoA + [Dihydrolipoyllysine-residue acetyltransferase] S-acetyldihydrolipoyllysine (R02569, EC 2.3.1.12). Catalysed by pyruvate dehydrogenase E2 component (dihydrolipoyllysine-residue acetyltransferase): Mfl041.
Alternative to steps 1-3: Pyruvate => Acetyl-CoA. Pyruvate + CoA + NAD+ <=> Acetyl-CoA + CO2 + NADH + H+ (R00209, EC 1.2.1.104). Catalysed by pyruvate dehydrogenase E1 component subunit alpha: Mfl039; pyruvate dehydrogenase E1 component subunit beta: Mfl040; dihydrolipoyl dehydrogenase: Mfl042; pyruvate dehydrogenase E2 component (dihydrolipoyllysine-residue acetyltransferase): Mfl041.
4) Enzyme N6-(dihydrolipoyl)lysine <=> Enzyme N6-(lipoyl)lysine. Enzyme N6-(dihydrolipoyl)lysine + NAD+ <=> Enzyme N6-(lipoyl)lysine + NADH + H+ (R07618, EC 1.8.1.4). Catalysed by dihydrolipoyl dehydrogenase: Mfl042.

Name of this pathway: Citrate cycle (TCA cycle) - Mesoplasma florum L1
KEGG pathway mfl00020
Class: Metabolism > Carbohydrate metabolism

Modules complete in this genome
Pyruvate oxidation, pyruvate => acetyl-CoA (M00307)
